# De Novo Triacylglycerol Biosynthesis TG(a-25:0/21:0/i-15:0) (SMP0146900, PW148569)

Organism: Mus musculus
Category: Metabolite Pathway / Metabolic
Propagated by homology from PW039949

## Description
A triglyceride (TG, triacylglycerol, TAG, or triacylglyceride) is an ester derived from glycerol and three fatty acids. Triglycerides are the main constituents of body fat in humans and other animals, as well as vegetable fat. They are also present in the blood to enable the bidirectional transference of adipose fat and blood glucose from the liver, and are a major component of human skin oils. (Wikipedia) De novo biosynthesis of triglycerides is also known as the phosphatidic acid pathway, and it is mainly associated with the liver and adipose tissue. All membrane-localized enzymes are coloured dark green in the image. First, dihydroxyacetone phosphate (or glycerone phosphate) from glycolysis is used by the cytosolic enzyme glycerol-3-phosphate dehydrogenase [NAD(+)] to synthesize sn-glycerol 3-phosphate. Second, the mitochondrial outer membrane enzyme glycerol-3-phosphate acyltransferase esterifies an acyl-group to the sn-1 position of sn-glycerol 3-phosphate to form 1-acyl-sn-glycerol 3-phosphate (lysophosphatidic acid or LPA). The next three steps are localized to the endoplasmic reticulum membrane. The enzyme 1-acyl-sn-glycerol-3-phosphate acyltransferase converts LPA into phosphatidic acid (1,2-diacyl-sn-glycerol 3-phosphate) by esterifying an acyl-group to the sn-2 position of the glycerol backbone. Next, magnesium-dependent phosphatidate phosphatase catalyzes the conversion of phosphatidic acid into diacylglycerol. Last, the enzyme diacylglycerol O-acyltransferase synthesizes triacylglycerol from diacylglycerol and a fatty acyl-CoA.

## Reactions among these elements
1. Dihydroxyacetone phosphate + NADH => Glycerol 3-phosphate + NAD; enzyme: Glycerol-3-phosphate dehydrogenase [NAD(+)], cytoplasmic (Gpd1)
2. Anteisopentacosanoyl-CoA + Glycerol 3-phosphate => Coenzyme A + LysoPA(a-25:0/0:0); enzyme: Glycerol-3-phosphate acyltransferase (Gpam)
3. LysoPA(a-25:0/0:0) + Heneicosanoyl-CoA => Coenzyme A + PA(a-25:0/21:0); enzyme: 1-Acyl-sn-glycerol-3-phosphate acyltransferase
4. PA(a-25:0/21:0) + Water => DG(a-25:0/21:0/0:0) + Phosphate; enzyme: Phosphatidate phosphatase
5. DG(a-25:0/21:0/0:0) + Isopentadecanoyl-CoA => TG(a-25:0/21:0/i-15:0) + Coenzyme A; enzyme: Diacylglycerol O-acyltransferase

## Proteins
Glycerol-3-phosphate dehydrogenase [NAD(+)], cytoplasmic (Gpd1, P13707)

## Metabolites
Anteisopentacosanoyl-CoA; Coenzyme A; DG(a-25:0/21:0/0:0); Dihydroxyacetone phosphate; Glycerol 3-phosphate; Heneicosanoyl-CoA; Hydrogen Ion; Isopentadecanoyl-CoA; LysoPA(a-25:0/0:0); NAD; NADH; PA(a-25:0/21:0); Phosphate; TG(a-25:0/21:0/i-15:0); Water

## References
PMID 3027100, PMID 3755721, PMID 3015943, PMID 1721057, PMID 16682971, PMID 16141072, PMID 9299423, PMID 14656967, PMID 15367102, PMID 11792863, PMID 11138012, PMID 9789033